gapfilled_cpd00034_c0 (C-CoMP-STC/GEM-mit1002): Pentose phosphate pathway
Organism: an organism or community that the file does not name
21 reactions and 14 genes.
The model file names no subsystems; reactions are grouped by the subsystem or pathway that their identifiers have in BiGG, VMH, KEGG or MetaCyc, so a group may be only a fragment of its pathway.

1. ATP:D-ribose 5-phosphotransferase (rxn00772_c0), EC 2.7.1.15
   ATP + D-Ribose -> ADP + H+ + ribose-5-phosphate  (cytosol)
   Genes: 2885

2. D-ribose-5-phosphate aldose-ketose-isomerase (rxn00777_c0), EC 5.3.1.6
   ribose-5-phosphate <-> D-Ribulose5-phosphate  (cytosol)
   Genes: 2889

3. D-Ribulose-5-phosphate 3-epimerase (rxn01116_c0), EC 5.1.3.1
   D-Ribulose5-phosphate <-> D-Xylulose5-phosphate  (cytosol)
   Genes: 425

4. Sedoheptulose-7-phosphate:D-glyceraldehyde-3-phosphate glycolaldehyde transferase (rxn01200_c0), EC 2.2.1.1
   Glyceraldehyde3-phosphate + Sedoheptulose7-phosphate <-> ribose-5-phosphate + D-Xylulose5-phosphate  (cytosol)
   Genes: 839

5. ATP:D-ribose-5-phosphate diphosphotransferase (rxn00770_c0), EC 2.7.6.1
   ATP + ribose-5-phosphate <-> AMP + H+ + PRPP  (cytosol)
   Genes: 1447 or 1448

6. D-Ribose 1,5-phosphomutase (rxn00778_c0), EC 5.4.2.2, 5.4.2.7
   Ribose 1-phosphate <-> ribose-5-phosphate  (cytosol)

7. D-ribose-5-phosphate aldose-ketose-isomerase (rxn15114_c0), EC 5.3.1.6
   alpha-D-Ribose 5-phosphate <-> D-Ribulose5-phosphate  (cytosol)

8. D-arabino-hex-3-ulose-6-phosphate formaldehyde-lyase (D-ribulose-5-phosphate-forming) (rxn03643_c0), EC 4.1.2.43
   Formaldehyde + D-Ribulose5-phosphate <-> D-arabino-6-Phospho-hex-3-ulose  (cytosol)

9. D-arabino-hex-3-ulose-6-phosphate isomerase (rxn16622_c0), EC 5.3.1.27
   D-arabino-6-Phospho-hex-3-ulose <-> 6-O-phosphonato-beta-D-fructofuranose  (cytosol)

10. TRANSALDOL-RXN (rxn29919_c0), EC 2.2.1.2
   Glyceraldehyde3-phosphate + Sedoheptulose7-phosphate <-> D-Erythrose4-phosphate + 6-O-phosphonato-beta-D-fructofuranose  (cytosol)

11. sedoheptulose-7-phosphate:D-glyceraldehyde-3-phosphate glyceronetransferase (rxn01333_c0), EC 2.2.1.2
   Glyceraldehyde3-phosphate + Sedoheptulose7-phosphate <-> D-fructose-6-phosphate + D-Erythrose4-phosphate  (cytosol)
   Genes: 2976

12. Deoxyribokinase (rxn01987_c0), EC 2.7.1.15
   ADP + H+ + deoxyribose-5-phosphate <-> ATP + Thyminose  (cytosol)
   Genes: 2885

13. beta-D-Glucose-6-phosphate:NADP+ 1-oxoreductase (rxn01975_c0), EC 1.1.1.49
   NADP + beta-D-Glucose 6-phosphate <-> NADPH + H+ + 6-phospho-D-glucono-1-5-lactone  (cytosol)

14. 6-Phospho-D-glucono-1,5-lactone lactonohydrolase (rxn01476_c0), EC 3.1.1.31
   H2O + 6-phospho-D-glucono-1-5-lactone -> H+ + 6-Phospho-D-gluconate  (cytosol)
   Genes: 2323

15. 6-Phospho-D-gluconate hydro-lyase(2-dehydro-3-deoxy-6-phospho-D-gluconate-forming) (rxn01477_c0), EC 4.2.1.12
   6-Phospho-D-gluconate -> H2O + 2-Keto-3-deoxy-6-phosphogluconate  (cytosol)
   Genes: 2322

16. 2-dehydro-3-deoxy-D-gluconate-6-phosphate D-glyceraldehyde-3-phosphate-lyase (rxn03884_c0), EC 4.1.2.-, 4.1.2.14
   2-Keto-3-deoxy-6-phosphogluconate <-> Pyruvate + Glyceraldehyde3-phosphate  (cytosol)
   Genes: 2320 or 2349

17. 6-Phospho-D-gluconate:NADP+ 2-oxidoreductase (decarboxylating) (rxn01115_c0), EC 1.1.1.351, 1.1.1.44
   NADP + 6-Phospho-D-gluconate -> NADPH + CO2 + D-Ribulose5-phosphate  (cytosol)
   Genes: 2314

18. 6-Phospho-D-gluconate hydro-lyase(2-dehydro-3-deoxy-6-phospho-D-gluconate-forming) (rxn15296_c0), EC 4.2.1.12
   6-Phospho-D-gluconate -> H2O + 2-Dehydro-3-deoxy-D-galactonate 6-phosphate  (cytosol)
   Genes: 2322

19. ATP:D-Gluconate 6-phosphotransferase (rxn01275_c0), EC 2.7.1.12
   ATP + GLCN <-> ADP + H+ + 6-Phospho-D-gluconate  (cytosol)

20. D-gluconate hydro-lyase (2-dehydro-3-deoxy-D-gluconate-forming) (rxn01121_c0), EC 4.2.1.140, 4.2.1.39
   GLCN -> H2O + 2-keto-3-deoxygluconate  (cytosol)

21. ATP:2-dehydro-3-deoxy-D-gluconate 6-phosphotransferase (rxn01123_c0), EC 2.7.1.178, 2.7.1.45
   ATP + 2-keto-3-deoxygluconate -> ADP + H+ + 2-Keto-3-deoxy-6-phosphogluconate  (cytosol)
   Genes: 3194 or 2350